Nicotinate and nicotinamide metabolism in Listeria monocytogenes EGD
Subsystem of Listeria monocytogenes EGD-e (ModelSEED/ProjectNotebooks), a genome-scale metabolic model of Listeria monocytogenes EGD. It holds 13 reactions and 11 genes.
The model file names no subsystems; reactions are grouped by the subsystem or pathway that their identifiers have in BiGG, VMH, KEGG or MetaCyc, so a group may be only a fragment of its pathway.

- L-Aspartate + O2 → H2O2 + Iminoaspartate + H+ in the cytosol. L-aspartate oxidase (EC 1.4.3.16), encoded by peg_2014.
- Glycerone-phosphate + Iminoaspartate → Quinolinate + H+ + 2 H2O + Phosphate in the cytosol. quinolinate synthase (EC 2.5.1.72), encoded by peg_2016.
- PRPP + Quinolinate + 2 H+ → PPi + Nicotinate ribonucleotide + CO2 in the cytosol. Nicotinate-nucleotide:pyrophosphate phosphoribosyltransferase (EC 2.4.2.19), encoded by peg_2015.
- PPi + Nicotinate ribonucleotide ⇌ PRPP + Niacin + H+ in the cytosol. Nicotinate D-ribonucleotide:pyrophosphate phosphoribosyltransferase (EC 2.4.2.11), encoded by peg_1084.
- Nicotinate D-ribonucleoside + Phosphate ⇌ Niacin + Ribose 1-phosphate in the cytosol. Nicotinate D-ribonucleoside:orthophosphate ribosyltransferase (EC 2.4.2.1), encoded by peg_1848 or peg_1944.
- Phosphate + N-Ribosylnicotinamide ⇌ Ribose 1-phosphate + Nicotinamide in the cytosol. N-Ribosylnicotinamide:orthophosphate ribosyltransferase (EC 2.4.2.1), encoded by peg_1848 or peg_1944.
- H2O + Nicotinamide → Niacin + NH3 in the cytosol. Nicotinamide amidohydrolase (EC 3.5.1.19, 3.5.1.4), encoded by peg_2561.
- Nicotinate ribonucleotide + ATP ⇌ PPi + Deamido-NAD in the cytosol. ATP:nicotinamide-nucleotide adenylyltransferase (EC 2.7.7.1, 2.7.7.18), encoded by peg_1480.
- NH3 + ATP + Deamido-NAD → PPi + NAD + AMP in the cytosol. Deamino-NAD+:ammonia ligase (AMP-forming) (EC 6.3.1.5, 6.3.5.1), encoded by peg_1085.
- Nicotinate ribonucleotide + H2O → Nicotinate D-ribonucleoside + H+ + Phosphate in the cytosol. Nicotinate D-ribonucleotide phosphohydrolase (EC 3.1.3.5), encoded by peg_2910.
- Nicotinamide ribonucleotide + H2O → H+ + Phosphate + N-Ribosylnicotinamide in the cytosol. Nicotinamide ribonucleotide phosphohydrolase (EC 3.1.3.5), encoded by peg_2910.
- Nicotinamide ribonucleotide + ATP ⇌ PPi + NAD in the cytosol. ATP:nicotinamide-nucleotide adenylyltransferase (EC 2.7.7.1, 2.7.7.18), encoded by peg_1480.
- NAD + ATP ⇌ NADP + ADP in the cytosol. ATP:NAD+ 2'-phosphotransferase (EC 2.7.1.23), encoded by peg_960.

Genes: peg_2561, peg_1848, peg_1944, peg_2014, peg_2016, peg_1084, peg_2910, peg_1480, peg_1085, peg_2015, peg_960